One subsystem of . (ModelSEED/MicrobiomeNotebooks), a genome-scale metabolic model of an organism or community that the file does not name: 20 reactions and 35 genes.
The model file names no subsystems; reactions are grouped by the subsystem or pathway that their identifiers have in BiGG, VMH, KEGG or MetaCyc, so a group may be only a fragment of its pathway.

- H2O + 2 ATP + CO2 + NH3 => 2 ADP + Phosphate + 3 H+ + Carbamoylphosphate in the cytosol. Carbon-dioxide:ammonia ligase (ADP-forming,carbamate-phosphorylating) (EC 6.3.4.16, 6.3.4.16-), encoded by NCJBIN_19625.
- H2O + NAD + L-Alanine <=> NADH + NH3 + Pyruvate + H+ in the cytosol. L-Alanine:NAD+ oxidoreductase (deaminating) (EC 1.4.1.1), encoded by NCJBIN_21360.
- 2-Oxoglutarate + L-Alanine <=> Pyruvate + L-Glutamate in the cytosol. L-Alanine:2-oxoglutarate aminotransferase (EC 2.6.1.2), encoded by NCJBIN_22015.
- L-Glutamine + D-fructose-6-phosphate <=> L-Glutamate + D-Glucosamine phosphate in the cytosol. L-glutamine:D-fructose-6-phosphate isomerase (deaminating) (EC 2.6.1.16), encoded by NCJBIN_22720.
- H2O + NAD + L-Glutamate <=> NADH + NH3 + 2-Oxoglutarate + H+ in the cytosol. L-Glutamate:NAD+ oxidoreductase (deaminating) (EC 1.4.1.2, 1.4.1.3, 1.4.1.4), encoded by NCJBIN_01400 or NCJBIN_01425.
- H2O + NADP + L-Glutamate <=> NADPH + NH3 + 2-Oxoglutarate + H+ in the cytosol. L-Glutamate:NADP+ oxidoreductase (deaminating) (EC 1.4.1.3, 1.4.1.4), encoded by NCJBIN_01400 or NCJBIN_01425 or NCJBIN_22730 or NCJBIN_02085 or NCJBIN_06000 or NCJBIN_08860 or NCJBIN_16105 or NCJBIN_22725.
- 2-Oxoglutarate + L-Aspartate <=> L-Glutamate + Oxaloacetate in the cytosol. L-Aspartate:2-oxoglutarate aminotransferase (EC 2.6.1.1), encoded by NCJBIN_00855 or NCJBIN_12080 or NCJBIN_22015 or NCJBIN_12080.
- ATP + NH3 + L-Glutamate => ADP + Phosphate + L-Glutamine + H+ in the cytosol. L-Glutamate:ammonia ligase (ADP-forming) (EC 6.3.1.2), encoded by NCJBIN_19900 or NCJBIN_16195 or NCJBIN_20135 or NCJBIN_19900 or NCJBIN_16195 or NCJBIN_20135.
- H2O + ATP + L-Aspartate + L-Glutamine => PPi + AMP + L-Glutamate + 2 H+ + L-Asparagine in the cytosol. L-aspartate:L-glutamine amido-ligase (AMP-forming) (EC 6.3.5.4), encoded by NCJBIN_22735.
- L-Glutamate + H+ => CO2 + GABA in the cytosol. L-glutamate 1-carboxy-lyase (4-aminobutanoate-forming) (EC 4.1.1.15), encoded by NCJBIN_22165.
- NADP + 2 L-Glutamate <=> NADPH + 2-Oxoglutarate + L-Glutamine + H+ in the cytosol. L-Glutamate:NADP+ oxidoreductase (transaminating) (EC 1.4.1.13), encoded by NCJBIN_22730 and (NCJBIN_02085 or NCJBIN_06000 or NCJBIN_08860 or NCJBIN_16105 or NCJBIN_22725).
- H2O + L-Glutamine => NH3 + L-Glutamate in the cytosol. L-Glutamine amidohydrolase (EC 3.5.1.2, 3.5.1.38, 6.3.5.4), encoded by (NCJBIN_08480 or NCJBIN_22170) and (NCJBIN_02520 or NCJBIN_22705) and NCJBIN_13450 and NCJBIN_22710.
- 2 H2O + NADP + 1-Pyrroline-5-carboxylate <=> NADPH + L-Glutamate + H+ in the cytosol. (S)-1-pyrroline-5-carboxylate:NADP+ oxidoreductase (EC 1.5.1.12), encoded by NCJBIN_20320.
- H2O + L-Asparagine => NH3 + L-Aspartate in the cytosol. L-Asparagine amidohydrolase (EC 3.5.1.1, 3.5.1.38), encoded by NCJBIN_16250 or NCJBIN_23200.
- H2O + O2 + L-Aspartate => NH3 + H2O2 + Oxaloacetate in the cytosol. L-Aspartic acid:oxygen oxidoreductase (deaminating) (EC 1.4.3.16, 1.4.3.2), encoded by NCJBIN_06300.
- ATP + NH3 + L-Aspartate => PPi + AMP + 2 H+ + L-Asparagine in the cytosol. L-Aspartate:ammonia ligase (AMP-forming) (EC 6.3.1.1, 6.3.5.4), encoded by NCJBIN_23480.
- L-Aspartate <=> D-Aspartate in the cytosol. aspartate racemase (EC 5.1.1.13), encoded by NCJBIN_16450 or NCJBIN_19720.
- ATP + L-Aspartate + Citrulline => PPi + AMP + 2 H+ + L-Argininosuccinate in the cytosol. L-Citrulline:L-aspartate ligase (AMP-forming) (EC 6.3.4.5), encoded by NCJBIN_03335.
- L-Argininosuccinate <=> L-Arginine + Fumarate in the cytosol. 2-(Nomega-L-arginino)succinate arginine-lyase (fumarate-forming) (EC 4.3.2.1), encoded by NCJBIN_05280.
- L-Aspartate <=> NH3 + Fumarate in the cytosol. L-Aspartate ammonia-lyase (EC 3.5.1.38, 4.3.1.1), encoded by NCJBIN_22085.

Genes: NCJBIN_06300, NCJBIN_22735, NCJBIN_22015, NCJBIN_05280, NCJBIN_23480, NCJBIN_22720, NCJBIN_01400, NCJBIN_01425, NCJBIN_16450, NCJBIN_19720, NCJBIN_19900, NCJBIN_16195, NCJBIN_20135, NCJBIN_19625, NCJBIN_08480, NCJBIN_22170, NCJBIN_02520, NCJBIN_22705, NCJBIN_13450, NCJBIN_22710, NCJBIN_22730, NCJBIN_02085, NCJBIN_06000, NCJBIN_08860, NCJBIN_16105, NCJBIN_22725, NCJBIN_21360, NCJBIN_00855, NCJBIN_12080, NCJBIN_22165, NCJBIN_03335, NCJBIN_16250, NCJBIN_23200, NCJBIN_22085, NCJBIN_20320

Subsystem: Alanine, aspartate and glutamate metabolism